Bacillus anthracis str. 'Ames Ancestor' SEED model (ModelSEED/ProjectNotebooks): Phenylalanine and Tyrosine Branches from Chorismate
Organism: Bacillus anthracis str. 'Ames Ancestor'
4 reactions and 3 genes.

1. L-Tyrosine:2-oxoglutarate aminotransferase (rxn00527), EC 2.6.1.1
   2-Oxoglutarate + L-Tyrosine <=> L-Glutamate + p-hydroxyphenylpyruvate  (cytosol)
   Genes: (peg.1725) or (peg.3024)

2. L-Phenylalanine:2-oxoglutarate aminotransferase (rxn00493), EC 2.6.1.1
   2-Oxoglutarate + L-Phenylalanine <=> L-Glutamate + Phenylpyruvate  (cytosol)
   Genes: (peg.1725) or (peg.3024)

3. L-Aspartate:2-oxoglutarate aminotransferase (rxn01270), EC 2.6.1.57
   Oxaloacetate + Pretyrosine <=> L-Aspartate + Prephenate  (cytosol)
   Genes: (peg.1725) or (peg.3024)

4. Prephenate:NADP+ oxidoreductase(decarboxylating) (rxn01269), EC 1.3.1.13
   NADP + Prephenate => NADPH + CO2 + p-hydroxyphenylpyruvate  (cytosol)
   Genes: peg.3023

Genes: peg.3023, peg.1725, peg.3024